AGORA2 Bifidobacterium breve 12L: Unassigned
Organism: Bifidobacterium breve 12L
3 reactions and 2 genes.

- ATP + D-glycerate → 3-Phospho-D-glycerate + ADP + proton in the cytosol. ATP:(R)-Glycerate 3-Phosphotransferase Ec:2.7.1.31, encoded by B12L_RS05890.
- Isocitrate + Nicotinamide adenine dinucleotide phosphate ⇌ oxalatosuccinate(3-) + proton + Nicotinamide adenine dinucleotide phosphate - reduced in the cytosol. Isocitrate:NADP+ Oxidoreductase (Decarboxylating) Ec:1.1.1.42, encoded by B12L_RS05075.
- oxalatosuccinate(3-) + proton → 2-Oxoglutarate + Carbon dioxide in the cytosol. Oxalosuccinate:NADP+ Oxidoreductase (Decarboxylating) Ec:1.1.1.42, encoded by B12L_RS05075.